Alanine and aspartate metabolism in Escherichia coli KTE103
Subsystem of AGORA2 Escherichia coli KTE103, a genome-scale metabolic model of Escherichia coli KTE103, version 2.01. It holds 12 reactions and 15 genes.

- L-alanine ⇌ D-alanine in the cytosol. Alanine Racemase (EC 5.1.1.1), encoded by 1182702.3.288.peg. Rhea 20252; KEGG R00401; MetaNetX MNXR95693.
- 2 D-alanine + ATP → ADP + D-Alanyl-D-alanine + proton + hydrogenphosphate in the cytosol. D-alanine--D-alanine ligase (EC 6.3.2.4), no gene assigned. MetaNetX MNXR614.
- D-alanine + Flavin adenine dinucleotide oxidized + Water → Flavin adenine dinucleotide reduced + Ammonium + Pyruvate in the cytosol. D-Amino acid dehydrogenase (EC 1.4.99.1), encoded by WP_001266908.1 or A1WQ_RS14905. MetaNetX MNXR82105.
- N-acetyl-L-aspartate(2-) + Water → Acetate + L-aspartate in the cytosol. N-Acetyl-L-Aspartate Amidohydrolase (EC 3.5.1.15), encoded by A1WQ_RS12055. MetaNetX MNXR101806.
- L-aspartate + ATP + L-citrulline → AMP + N(omega)-(L-Arginino)succinate + proton + Diphosphate in the cytosol. Argininosuccinate Synthase (EC 6.3.4.5), encoded by 1182702.3.4316_23.peg. Rhea 10935; KEGG R01954; MetaNetX MNXR95949.
- N(omega)-(L-Arginino)succinate ⇌ L-arginine + Fumarate in the cytosol. Argininosuccinate Lyase (EC 4.3.2.1), encoded by 1182702.3.194_26.peg or 1182702.3.1971_25.peg. Rhea 24023; KEGG R01086; MetaNetX MNXR95948.
- L-aspartate + ATP + L-glutamine + Water → AMP + L-asparagine + L-glutamate + proton + Diphosphate in the cytosol. Asparagine Synthase (Glutamine-Hydrolysing) (EC 6.3.5.4), encoded by 1182702.3.1409_11.peg. Rhea 12231; KEGG R00578; MetaNetX MNXR96059.
- L-aspartate + ATP + Ammonium ⇌ ADP + L-asparagine + proton + hydrogenphosphate in the cytosol. L Aspartate ammonia ligase ADP forming, encoded by A1WQ_RS05010. MetaNetX MNXR93660.
- L-asparagine + Water → L-aspartate + Ammonium in the cytosol. L-Asparagine Amidohydrolase / Cyanoamino Acid Metabolism / Nitrogen Metabolism Ec:3.5.1.1 Ec:3.5.1.38, encoded by 1182702.3.2616_16.peg or 1182702.3.3998_15.peg. MetaNetX MNXR81754.
- L-aspartate + ATP + Ammonium → AMP + L-asparagine + proton + Diphosphate in the cytosol. asparagine synthetase (EC 6.3.1.1), encoded by 1182702.3.4918.peg. MetaNetX MNXR81756.
- L-aspartate → Fumarate + Ammonium in the cytosol. L-aspartase (EC 4.3.1.1), encoded by WP_000069437.1 or A1WQ_RS22315. Rhea 16604; KEGG R00490; MetaNetX MNXR96099.
- 2-Oxoglutarate + L-aspartate ⇌ L-glutamate + Oxaloacetate in the cytosol. Aspartate Transaminase (EC 2.6.1.1), encoded by 1182702.3.1671.peg. Rhea 21827; KEGG R00355; MetaNetX MNXR96079.

Genes: 1182702.3.288.peg, 1182702.3.194_26.peg, 1182702.3.1971_25.peg, 1182702.3.4316_23.peg, 1182702.3.1409_11.peg, 1182702.3.4918.peg, A1WQ_RS05010, WP_000069437.1, A1WQ_RS22315, 1182702.3.1671.peg, WP_001266908.1, A1WQ_RS14905, A1WQ_RS12055, 1182702.3.2616_16.peg, 1182702.3.3998_15.peg